m-cresol degradation in an organism or community that the file does not name
Subsystem of AC (cumbof/muODE), a genome-scale metabolic model of an organism or community that the file does not name. It holds 10 reactions and 8 genes.

1. 4-Hydroxybenzaldehyde:NADP+ oxidoreductase (rxn00958_c0), EC 1.2.1.96
   H2O + NADP + p-Hydroxybenzaldehyde ⇌ 2 H+ + NADPH + 4-Hydroxybenzoate  (cytosol)
   Genes: CP102254_1_1737 or CP102254_1_1809

2. benzaldehyde:NADP+ oxidoreductase (rxn01033_c0), EC 1.2.1.7
   H2O + NADP + Benzaldehyde ⇌ 2 H+ + NADPH + Benzoate  (cytosol)
   Genes: CP102254_1_1737

3. Phenylethylalcohol:NAD+ oxidoreductase (rxn01902_c0), EC 1.1.1.1
   NAD + 2-phenylethanol ⇌ H+ + NADH + alpha-Tolualdehyde  (cytosol)
   Genes: CP102254_1_1132 or CP102254_1_1428 or CP102254_1_157 or CP102254_1_2077 or CP102254_1_2366 or CP102254_1_777

4. 4-Hydroxyphenylethanol:NAD+ oxidoreductase (rxn02996_c0), EC 1.1.1.1
   NAD + Tyrosol ⇌ H+ + NADH + 4-Hydroxyphenylacetaldehyde  (cytosol)
   Genes: CP102254_1_1132 or CP102254_1_1428 or CP102254_1_157 or CP102254_1_2077 or CP102254_1_2366 or CP102254_1_777

5. p-Methylbenzaldehyde:NADP+ oxidoreductase (rxn03601_c0), EC 1.2.1.7
   H2O + NADP + p-Tolualdehyde ⇌ 2 H+ + NADPH + Toluate  (cytosol)
   Genes: CP102254_1_1737

6. Benzaldehyde dehydrogenase (rxn12782_c0), EC 1.2.1.7
   H2O + NAD + p-Tolualdehyde ⇌ 2 H+ + NADH + Toluate  (cytosol)
   Genes: CP102254_1_1737

7. rxn03934 (rxn03934_c0), EC 1.2.1.7
   H2O + NADP + o-Tolualdehyde ⇌ 2 H+ + NADPH + o-Toluate  (cytosol)
   Genes: CP102254_1_1737

8. rxn03935 (rxn03935_c0), EC 1.2.1.7
   H2O + NADP + m-Tolualdehyde ⇌ 2 H+ + NADPH + m-toluate  (cytosol)
   Genes: CP102254_1_1737

9. Benzaldehyde dehydrogenase (rxn12781_c0), EC 1.2.1.7
   H2O + NAD + m-Tolualdehyde ⇌ 2 H+ + NADH + m-toluate  (cytosol)
   Genes: CP102254_1_1737

10. 3-hydroxybenzaldehyde:NADP+ oxidoreductase (rxn07481_c0), EC 1.2.1.7
   H2O + NADP + 3-Hydroxybenzaldehyde ⇌ 2 H+ + NADPH + 3-Hydroxybenzoate  (cytosol)
   Genes: CP102254_1_1737